One subsystem of BC (cumbof/muODE), a genome-scale metabolic model of an organism or community that the file does not name: 3 reactions and 2 genes.

1. ATP:L-glutamate 5-phosphotransferase, EC 2.7.2.11
   ATP + L-Glutamate <-> ADP + L-Glutamyl 5-phosphate  (cytosol)
   Genes: CP022412_2_1071
   KEGG R00239; MetaNetX MNXR100277

2. L-glutamate-5-semialdehyde:NADP+ 5-oxidoreductase (phosphorylating), EC 1.2.1.41
   H+ + NADPH + L-Glutamyl 5-phosphate -> Phosphate + NADP + L-Glutamate5-semialdehyde  (cytosol)
   Genes: CP022412_2_1070
   KEGG R03313; MetaNetX MNXR99896

3. (S)-4-Amino-5-oxopentanoate:NADP+ 5-oxidoreductase, EC 1.2.1.41
   NADPH + L-Glutamyl 1-phosphate -> Phosphate + NADP + L-Glutamate1-semialdehyde  (cytosol)
   Genes: CP022412_2_1070

Genes: CP022412_2_1071, CP022412_2_1070

Subsystem: L-proline biosynthesis I